One subsystem of DrugDeletion (sysbiolux/ISB705MetabolicNetworkModeling), a genome-scale metabolic model of Homo sapiens: 35 reactions and 35 genes.

- Uridine-5'-Diphosphate-N-Acetyl-D-Galactosamine + Chondroitin Sulfate/Heparan Sulfate Linkage Region (Glca-(Gal)2-Xyl-L-Ser (Protein)) => Proton + Uridine Diphosphate + Chondroitin Sulfate Precursor (GalNac-Glca-(Gal)2-Xyl-L-Ser (Protein)) in the Golgi apparatus. UDPgal-Chondroitin Acetylgalactosaminyltransferase I, Golgi (EC 2.4.1.174), encoded by CSGALNACT1 or CSGALNACT2. PMID 11788602, 12163485, 12446672, 12512856.
- 2 3'-Phosphoadenylyl Sulfate + Chondroitin Sulfate Precursor (GalNac-Glca-(Gal)2-Xyl-L-Ser (Protein)) => 2 Proton + 2 Adenosine 3,5-Bismonophosphate + Chondroitin Sulfate A (GalNac4S-Glca), B (Idoa2S-GalNac4S), And E (GalNac4,6Dis-Glca), Precursor 1 in the Golgi apparatus. Chondroitin 4-Sulfotransferase, Golgi Apparatus (EC 2.8.2.5), encoded by CHST14 or CHST11 or CHST13 or CHST12. PMID 10722746, 10781601, 11056388, 1147079, 12080076, 12512856, 12847091.
- 2 3'-Phosphoadenylyl Sulfate + Chondroitin Sulfate A (GalNac4S-Glca), B (Idoa2S-GalNac4S), And E (GalNac4,6Dis-Glca), Precursor 1 => 2 Proton + 2 Adenosine 3,5-Bismonophosphate + Chondroitin Sulfate E (GalNac4,6Dis-Glca), Precursor 2 in the Golgi apparatus. Chondroitin 6-Sulfotransferase, Golgi Apparatus (EC 2.8.2.17), encoded by CHST7. PMID 10781596, 10913333, 10956661, 12512856, 9883891.
- Uridine-5'-Diphosphate-Glucuronate + Chondroitin Sulfate E (GalNac4,6Dis-Glca), Precursor 2 => Proton + Uridine Diphosphate + Chondroitin Sulfate E (GalNac4,6Dis-Glca), Precursor 3 in the Golgi apparatus. Chondroitin Glucuronyltransferase Ii, Golgi Apparatus (EC 2.4.1.226), encoded by CHPF2 or (CHPF and CHSY1) or CHSY3. PMID 11514575, 12145278, 12512856, 12716890, 12761225, 12907687. EC 2.4.1.226 NCD
- Uridine-5'-Diphosphate-N-Acetyl-Alpha-D-Glucosamine + Chondroitin Sulfate E (GalNac4,6Dis-Glca), Precursor 3 => Proton + Uridine Diphosphate + Chondroitin Sulfate E (GalNac4,6Dis-Glca), Precursor 4 in the Golgi apparatus. Uridine Diphosphoacetylgalactosamine-Chondroitin Acetylgalactosaminyltransferase Ii, Golgi (EC 2.4.1.175), encoded by (CHPF and CHSY1) or CHSY3 or CSGALNACT2 or CSGALNACT1. PMID 11514575, 11788602, 12163485, 12446672, 12512856, 12716890, 12761225, 12907687.
- 3'-Phosphoadenylyl Sulfate + Chondroitin Sulfate E (GalNac4,6Dis-Glca), Precursor 4 => Proton + Adenosine 3,5-Bismonophosphate + Chondroitin Sulfate E (GalNac4,6Dis-Glca), Precursor 5A in the Golgi apparatus. Chondroitin 4-Sulfotransferase, Golgi Apparatus (EC 2.8.2.5), encoded by CHST14 or CHST11 or CHST13 or CHST12. PMID 10722746, 10781601, 11056388, 1147079, 12080076, 12512856, 12847091.
- 3'-Phosphoadenylyl Sulfate + Chondroitin Sulfate E (GalNac4,6Dis-Glca), Precursor 5A => Proton + Chondroitin Sulfate E (GalNac4,6Dis-Glca) Proteoglycan + Adenosine 3,5-Bismonophosphate in the Golgi apparatus. Chondroitin 6-Sulfotransferase, Golgi Apparatus (EC 2.8.2.17), encoded by CHST7. PMID 10781596, 10913333, 10956661, 12512856, 9883891.
- 3'-Phosphoadenylyl Sulfate + Chondroitin Sulfate E (GalNac4,6Dis-Glca), Precursor 4 => Proton + Adenosine 3,5-Bismonophosphate + Chondroitin Sulfate E (GalNac4,6Dis-Glca), Precursor 5B in the Golgi apparatus. Chondroitin 6-Sulfotransferase, Golgi Apparatus (EC 2.8.2.17), encoded by CHST3 or CHST7. PMID 10781596, 10913333, 10956661, 12512856, 8991509, 9714738, 9883891.
- 3'-Phosphoadenylyl Sulfate + Chondroitin Sulfate E (GalNac4,6Dis-Glca), Precursor 5B => Proton + Chondroitin Sulfate E (GalNac4,6Dis-Glca) Proteoglycan + Adenosine 3,5-Bismonophosphate in the Golgi apparatus. Chondroitin 4-Sulfotransferase, Golgi Apparatus (EC 2.8.2.5), no gene assigned. PMID 10781601, 12512856.
- Uridine-5'-Diphosphate-N-Acetyl-Alpha-D-Glucosamine + Chondroitin Sulfate A (GalNac4S-Glca) And B (Idoa2S-GalNac4S), Precursor 2 => Proton + Uridine Diphosphate + Chondroitin Sulfate A (GalNac4S-Glca) And B (Idoa2S-GalNac4S), Precursor 3 in the Golgi apparatus. Uridine Diphosphoacetylgalactosamine-Chondroitin Acetylgalactosaminyltransferase Ii, Golgi (EC 2.4.1.175), encoded by (CHPF and CHSY1) or CHSY3 or CSGALNACT2 or CSGALNACT1. PMID 11514575, 11788602, 12163485, 12446672, 12512856, 12716890, 12761225, 12907687.
- 3'-Phosphoadenylyl Sulfate + Chondroitin Sulfate A (GalNac4S-Glca) And B (Idoa2S-GalNac4S), Precursor 3 => Proton + Chondroitin Sulfate A (GalNac4S-Glca) Proteoglycan + Adenosine 3,5-Bismonophosphate in the Golgi apparatus. Chondroitin 4-Sulfotransferase, Golgi Apparatus (EC 2.8.2.5), encoded by CHST14 or CHST11 or CHST13 or CHST12. PMID 10722746, 10781601, 11056388, 1147079, 12080076, 12512856, 12847091.
- Uridine-5'-Diphosphate-N-Acetyl-Alpha-D-Glucosamine + Chondroitin Sulfate C (GalNac6S-Glca), Precursor 2 => Proton + Uridine Diphosphate + Chondroitin Sulfate C (GalNac6S-Glca), Precursor 3 in the Golgi apparatus. Uridine Diphosphoacetylgalactosamine-Chondroitin Acetylgalactosaminyltransferase Ii, Golgi (EC 2.4.1.175), encoded by (CHPF and CHSY1) or CHSY3 or CSGALNACT2 or CSGALNACT1. PMID 11514575, 11788602, 12163485, 12446672, 12512856, 12716890, 12761225, 12907687.
- Uridine-5'-Diphosphate-D-Galactose + Xyl-L-Ser (Protein) => Proton + Uridine Diphosphate + Gal-Xyl-L-Ser (Protein) in the Golgi apparatus. UDP-D-Galactose:D-Xylose Galactosyltransferase, Golgi Apparatus (EC 2.4.1.133), encoded by B4GALT7. PMID 10438455, 1073568, 12512856.
- Uridine-5'-Diphosphate-D-Galactose + Gal-Xyl-L-Ser (Protein) => Proton + Uridine Diphosphate + (Gal)2-Xyl-L-Ser (Protein) in the Golgi apparatus. UDP-D-Galactose:Galactosylxylose Galactosyltransferase, Golgi Apparatus (EC 2.4.1.134), encoded by B3GALT6. PMID 11551958, 12512856.
- Uridine-5'-Diphosphate-N-Acetyl-Alpha-D-Glucosamine + Chondroitin Sulfate/Heparan Sulfate Linkage Region (Glca-(Gal)2-Xyl-L-Ser (Protein)) => Proton + Uridine Diphosphate + Heparan Sulfate, Precursor 1 in the Golgi apparatus. Alpha-N-Acetylglucosaminyltransferase I, Golgi Apparatus (EC 2.4.1.223), encoded by EXTL3 or EXTL2. PMID 10318803, 11390981, 12512855, 9450183, 9473480, 9479495. EC 2.4.1.223 NCD
- Uridine-5'-Diphosphate-Glucuronate + Heparan Sulfate, Precursor 1 => Proton + Uridine Diphosphate + Heparan Sulfate, Precursor 2 in the Golgi apparatus. Heparan Glucuronyltransferase Ii (EC 2.4.1.225), encoded by (EXT1 and EXT2) or (EXT1 and EXT2). PMID 10639137, 10679296, 7550340, 8782816, 9620772, 9756849. EC 2.4.1.225 NCD
- Uridine-5'-Diphosphate-N-Acetyl-Alpha-D-Glucosamine + Heparan Sulfate, Precursor 2 => Proton + Uridine Diphosphate + GlcNac-Glca-GlcNac-Glca-Gal-Gal-Xyl-L-Ser (Protein) in the Golgi apparatus. Alpha-N-Acetylglucosaminyltransferase Ii (EC 2.4.1.224), encoded by (EXT1 and EXT2) or EXTL3 or (EXT1 and EXT2) or EXTL1. PMID 10639137, 10679296, 11390981, 12512855, 7550340, 8782816, 9037597, 9473480, 9479495, 9620772, 9756849. EC 2.4.1.224 NCD
- Uridine-5'-Diphosphate-Glucuronate + GlcNac-Glca-GlcNac-Glca-Gal-Gal-Xyl-L-Ser (Protein) => Proton + Uridine Diphosphate + Glca-GlcNac-Glca-GlcNac-Glca-Gal-Gal-Xyl-L-Ser (Protein) in the Golgi apparatus. Heparan Glucuronyltransferase Ii (EC 2.4.1.225), encoded by (EXT1 and EXT2) or (EXT1 and EXT2). PMID 10639137, 10679296, 7550340, 8782816, 9620772, 9756849. EC 2.4.1.225 NCD
- Uridine-5'-Diphosphate-N-Acetyl-Alpha-D-Glucosamine + Glca-GlcNac-Glca-GlcNac-Glca-Gal-Gal-Xyl-L-Ser (Protein) => Proton + Uridine Diphosphate + (GlcNac-Glca)2-GlcNac-Glca-Gal-Gal-Xyl-L-Ser (Protein) in the Golgi apparatus. Alpha-N-Acetylglucosaminyltransferase Ii (EC 2.4.1.224), encoded by (EXT1 and EXT2) or EXTL3 or (EXT1 and EXT2) or EXTL1. PMID 10639137, 10679296, 11390981, 12512855, 7550340, 8782816, 9037597, 9473480, 9479495, 9620772, 9756849. EC 2.4.1.224 NCD
- Uridine-5'-Diphosphate-Glucuronate + (GlcNac-Glca)2-GlcNac-Glca-Gal-Gal-Xyl-L-Ser (Protein) => Proton + Uridine Diphosphate + Glca-(GlcNac-Glca)2-GlcNac-Glca-Gal-Gal-Xyl-L-Ser (Protein) in the Golgi apparatus. Heparan Glucuronyltransferase Ii (EC 2.4.1.225), encoded by (EXT1 and EXT2) or (EXT1 and EXT2). PMID 10639137, 10679296, 7550340, 8782816, 9620772, 9756849. EC 2.4.1.225 NCD
- Uridine-5'-Diphosphate-N-Acetyl-Alpha-D-Glucosamine + Glca-(GlcNac-Glca)2-GlcNac-Glca-Gal-Gal-Xyl-L-Ser (Protein) => Proton + Uridine Diphosphate + (GlcNac-Glca)3-GlcNac-Glca-Gal-Gal-Xyl-L-Ser (Protein) in the Golgi apparatus. Alpha-N-Acetylglucosaminyltransferase Ii (EC 2.4.1.224), encoded by (EXT1 and EXT2) or EXTL3 or (EXT1 and EXT2) or EXTL1. PMID 10639137, 10679296, 11390981, 12512855, 7550340, 8782816, 9037597, 9473480, 9479495, 9620772, 9756849. EC 2.4.1.224 NCD
- Uridine-5'-Diphosphate-Glucuronate + (GlcNac-Glca)3-GlcNac-Glca-Gal-Gal-Xyl-L-Ser (Protein) => Proton + Uridine Diphosphate + Glca-(GlcNac-Glca)3-GlcNac-Glca-Gal-Gal-Xyl-L-Ser (Protein) in the Golgi apparatus. Heparan Glucuronyltransferase Ii (EC 2.4.1.225), encoded by (EXT1 and EXT2) or (EXT1 and EXT2). PMID 10639137, 10679296, 7550340, 8782816, 9620772, 9756849. EC 2.4.1.225 NCD
- Uridine-5'-Diphosphate-N-Acetyl-Alpha-D-Glucosamine + Glca-(GlcNac-Glca)3-GlcNac-Glca-Gal-Gal-Xyl-L-Ser (Protein) => Proton + Uridine Diphosphate + (GlcNac-Glca)4-GlcNac-Glca-Gal-Gal-Xyl-L-Ser (Protein) in the Golgi apparatus. Alpha-N-Acetylglucosaminyltransferase Ii (EC 2.4.1.224), encoded by (EXT1 and EXT2) or EXTL3 or (EXT1 and EXT2) or EXTL1. PMID 10639137, 10679296, 11390981, 12512855, 7550340, 8782816, 9037597, 9473480, 9479495, 9620772, 9756849. EC 2.4.1.224 NCD
- 4 Water + 4 3'-Phosphoadenylyl Sulfate + (GlcNac-Glca)4-GlcNac-Glca-Gal-Gal-Xyl-L-Ser (Protein) => 4 Proton + 4 Acetate + 4 Adenosine 3,5-Bismonophosphate + (Glcn2S-Glca)4-GlcNac-Glca-Gal-Gal-Xyl-L-Ser (Protein) in the Golgi apparatus. GlcNac N-Deacetylase / N-Sulfotransferase (EC 2.4.1.226), encoded by NDST4 or NDST1 or NDST3 or NDST2. PMID 11087757, 12634318, 7601448, 9230113, 9601056, 9915799.
- 3'-Phosphoadenylyl Sulfate + Chondroitin Sulfate C (GalNac6S-Glca) And D (GlcNac6S-Glca2S), Precursor 1 => Proton + Adenosine 3,5-Bismonophosphate + Chondroitin Sulfate D (GlcNac6S-Glca2S) Precursor 2 in the Golgi apparatus. Chondroitin 2-Sulfotransferase, Golgi, encoded by UST. PMID 10187838, 12512856. EC 2.8.2- NCD
- Uridine-5'-Diphosphate-Glucuronate + Chondroitin Sulfate D (GlcNac6S-Glca2S) Precursor 2 => Proton + Uridine Diphosphate + Chondroitin Sulfate D (GlcNac6S-Glca2S), Precursor 3 in the Golgi apparatus. Chondroitin Glucuronyltransferase Ii, Golgi Apparatus (EC 2.4.1.226), encoded by CHPF2 or (CHPF and CHSY1) or CHSY3. PMID 11514575, 12145278, 12512856, 12716890, 12761225, 12907687. EC 2.4.1.226 NCD
- Uridine-5'-Diphosphate-N-Acetyl-Alpha-D-Glucosamine + Chondroitin Sulfate D (GlcNac6S-Glca2S), Precursor 3 => Proton + Uridine Diphosphate + Chondroitin Sulfate D (GlcNac6S-Glca2S), Precursor 4 in the Golgi apparatus. Uridine Diphosphoacetylgalactosamine-Chondroitin Acetylgalactosaminyltransferase Ii, Golgi (EC 2.4.1.175), encoded by (CHPF and CHSY1) or CHSY3 or CSGALNACT2 or CSGALNACT1. PMID 11514575, 11788602, 12163485, 12446672, 12512856, 12716890, 12761225, 12907687.
- 3'-Phosphoadenylyl Sulfate + Chondroitin Sulfate D (GlcNac6S-Glca2S), Precursor 5 => Proton + Chondroitin Sulfate D (GlcNac6S-Glca2S) Proteoglycan + Adenosine 3,5-Bismonophosphate in the Golgi apparatus. Chondroitin 2-Sulfotransferase, Golgi (EC 2.3.1.21), encoded by UST. PMID 10187838, 12512856. EC 2.8.2- NCD
- 3'-Phosphoadenylyl Sulfate + Chondroitin Sulfate B (Idoa2S-GalNac4S), Precursor 5 => Proton + Chondroitin Sulfate B / Dermatan Sulfate (Idoa2S-GalNac4S) Proteoglycan + Adenosine 3,5-Bismonophosphate in the Golgi apparatus. Uronyl 2-Sulfotransferase, Golgi, encoded by UST. PMID 10187838, 12512856. EC 2.8.2- NCD
- 2 3'-Phosphoadenylyl Sulfate + (Glcn2S-Idoa-Glcn2S-Glca)2-GlcNac-Glca-Gal-Gal-Xyl-L-Ser (Protein) => 2 Proton + 2 Adenosine 3,5-Bismonophosphate + Glcn2S-Idoa-Glcn2S-Glca2S-Glcn2S-Idoa2S-Glcn2S-Glca-GlcNac-Glca-Gal-Gal-Xyl-L-Ser (Protein) in the Golgi apparatus. Uronyl 2-Sulfotransferase, Golgi, encoded by HS2ST1. PMID 10187838, 10677367, 12512855, 9455484. EC 2.8.2- NCD
- 3 3'-Phosphoadenylyl Sulfate + Glcn2S-Idoa-Glcn2S-Glca2S-Glcn2S-Idoa2S-Glcn2S-Glca-GlcNac-Glca-Gal-Gal-Xyl-L-Ser (Protein) => 3 Proton + 3 Adenosine 3,5-Bismonophosphate + Glcn2S-Idoa-Glcn2,6Dis-Glca2S-Glcn2,6Dis-Idoa2S-Glcn2,6Dis-Glca-GlcNac-Glca-Gal-Gal-Xyl-L-Ser (Protein) in the Golgi apparatus. Heparan Sulfate 6-Sulfotransferase, Golgi Apparatus, encoded by HS6ST3 or HS6ST1 or HS6ST2 or HS6ST2. PMID 12492399, 12512855, 14702039, 9535912. EC 2.8.2.- NCD
- 3'-Phosphoadenylyl Sulfate + Glcn2S-Idoa-Glcn2,6Dis-Glca2S-Glcn2,6Dis-Idoa2S-Glcn2,6Dis-Glca-GlcNac-Glca-Gal-Gal-Xyl-L-Ser (Protein) => Proton + Adenosine 3,5-Bismonophosphate + Heparan Sulfate, Precursor 14 in the Golgi apparatus. Heparin-Glucosamine 3-O-Sulfotransferase (EC 2.8.2.23), encoded by HS3ST1 or HS3ST4 or HS3ST5. PMID 12138164, 12512855, 12740361, 9346953, 9988767.
- 3'-Phosphoadenylyl Sulfate + Heparan Sulfate, Precursor 14 => Proton + Adenosine 3,5-Bismonophosphate + Heparan Sulfate, Precursor 15 in the Golgi apparatus. Heparin-Glucosamine 3-O-Sulfotransferase (EC 2.8.2.23), encoded by HS3ST2 or HS3ST4 or HS3ST5. PMID 12138164, 12512855, 12740361, 9988767, 9988768.
- 3'-Phosphoadenylyl Sulfate + Heparan Sulfate, Precursor 15 => Proton + Adenosine 3,5-Bismonophosphate + Heparan Sulfate Proteoglycan in the Golgi apparatus. Heparin-Glucosamine 3-O-Sulfotransferase (EC 2.8.2.23), encoded by HS3ST4 or HS3ST3A1 or HS3ST3B1 or HS3ST6. PMID 10608887, 12512855, 15303968, 9346953, 9988768.
- 2 3'-Phosphoadenylyl Sulfate + Chondroitin Sulfate C (GalNac6S-Glca) And D (GlcNac6S-Glca2S), Precursor 1 => 2 Proton + 2 Adenosine 3,5-Bismonophosphate + Chondroitin Sulfate E (GalNac4,6Dis-Glca), Precursor 2 in the Golgi apparatus. Chondroitin 4-Sulfotransferase, Golgi Apparatus (EC 2.8.2.5), no gene assigned. PMID 10781601, 12512856.

Genes: CSGALNACT1, CSGALNACT2, CHPF, CHSY1, CHSY3, B3GALT6, B4GALT7, CHPF2, EXT1, EXT2, NDST4, NDST1, NDST3, NDST2, EXTL3, EXTL2, EXTL1, UST, HS2ST1, HS3ST1, HS3ST4, HS3ST5, HS3ST2, HS3ST3A1, HS3ST3B1, HS3ST6, CHST14, CHST11, CHST13, CHST12, CHST7, CHST3, HS6ST3, HS6ST1, HS6ST2

Subsystem: Chondroitin synthesis